Cholesterol metabolism in Rhizobium leguminosarum bv phaseoli 4292
Subsystem of AGORA2 Rhizobium leguminosarum bv phaseoli 4292, a genome-scale metabolic model of Rhizobium leguminosarum bv phaseoli 4292, version 2.01. It holds 4 reactions and 3 genes.

reaction | equation | compartment | EC | gene rule | PMID
Dimethylallyltranstransferase | Dimethylallyl diphosphate + Isopentenyl diphosphate → Geranyl diphosphate + Diphosphate | cytosol | 2.5.1.1 | RLEG18_RS0135770 and unknown gene and RLEG18_RS0117515 and unknown gene | -
Geranyltranstransferase | Geranyl diphosphate + Isopentenyl diphosphate → Farnesyl diphosphate + Diphosphate | cytosol | 2.5.1.10 | unknown gene and RLEG18_RS0135770 and RLEG18_RS0117515 and unknown gene | -
Farnesyltranstransferase | Farnesyl diphosphate + Isopentenyl diphosphate → 2-trans,6-trans,10-trans-geranylgeranyl diphosphate(3-) + Diphosphate | cytosol | 2.5.1.29 | RLEG18_RS0135770 | -
Farnesyltranstransferase (Trans, Trans, Cis-Geranylgeranyl Diphosphate-Generating) | Farnesyl diphosphate + Isopentenyl diphosphate → Diphosphate + trans,trans,cis-Geranylgeranyl diphosphate | cytosol | 2.5.1.- | RLEG18_RS0105395 | -

Genes: RLEG18_RS0135770, RLEG18_RS0117515, RLEG18_RS0105395